Pathway: Nucleotide metabolism - Anaerotignum propionicum
KEGG pathway cpro01232
Organism: Anaerotignum propionicum (Prokaryotes > Bacteria > Clostridia > Anaerotignum)
Derived from the reference map by orthology, which does not show that the pathway is active here.
Class: Pathway map

## Guanine ribonucleotide biosynthesis, IMP => GDP,GTP (module M00050, complete in this genome)
(1) IMP => Xanthosine 5'-phosphate. IMP + NAD+ + H2O <=> Xanthosine 5'-phosphate + NADH + H+ (R01130, EC 1.1.1.205). Catalysed by IMP dehydrogenase: guaB (CPRO_00470).
(2) Xanthosine 5'-phosphate => GMP. ATP + Xanthosine 5'-phosphate + Ammonia <=> AMP + Diphosphate + GMP (R01230, EC 6.3.5.2). Catalysed by GMP synthase (glutamine-hydrolysing): guaA (CPRO_13480). Alternatively: ATP + Xanthosine 5'-phosphate + L-Glutamine + H2O <=> AMP + Diphosphate + GMP + L-Glutamate (R01231, EC 6.3.5.2). Catalysed by GMP synthase (glutamine-hydrolysing): guaA.
(3) GMP <=> GDP. ATP + GMP <=> ADP + GDP (R00332, EC 2.7.4.8). Catalysed by guanylate kinase: gmk (CPRO_22920).
(4) GDP <=> GTP. ATP + GDP <=> ADP + GTP (R00330, EC 2.7.4.6). Catalysed by nucleoside-diphosphate kinase: ndkA (CPRO_16870).

## Pyrimidine ribonucleotide biosynthesis, UMP => UDP/UTP,CDP/CTP (module M00052, complete in this genome)
(1) UMP <=> UDP. ATP + UMP <=> ADP + UDP (R00158, EC 2.7.4.22). Catalysed by uridylate kinase: pyrH (CPRO_15660).
(2) UDP <=> UTP. ATP + UDP <=> ADP + UTP (R00156, EC 2.7.4.6). Catalysed by nucleoside-diphosphate kinase: ndkA.
(3) UTP => CTP. ATP + UTP + Ammonia <=> ADP + Orthophosphate + CTP (R00571, EC 6.3.4.2). Catalysed by CTP synthase: pyrG (CPRO_27120). Alternatively: ATP + UTP + L-Glutamine + H2O <=> ADP + Orthophosphate + CTP + L-Glutamate (R00573, EC 6.3.4.2). Catalysed by CTP synthase: pyrG.
(4) CTP <=> CDP. ATP + CDP <=> ADP + CTP (R00570, EC 2.7.4.6). Catalysed by nucleoside-diphosphate kinase: ndkA.

## Adenine ribonucleotide biosynthesis, IMP => ADP,ATP (module M00049, complete in this genome)
(1) IMP => N6-(1,2-Dicarboxyethyl)-AMP. GTP + IMP + L-Aspartate <=> GDP + Orthophosphate + N6-(1,2-Dicarboxyethyl)-AMP (R01135, EC 6.3.4.4). Catalysed by adenylosuccinate synthase: purA (CPRO_20800).
(2) N6-(1,2-Dicarboxyethyl)-AMP => AMP. N6-(1,2-Dicarboxyethyl)-AMP <=> Fumarate + AMP (R01083, EC 4.3.2.2). Catalysed by adenylosuccinate lyase: purB (CPRO_23490).
(3) AMP <=> ADP. ATP + AMP <=> 2 ADP (R00127, EC 2.7.4.3). Catalysed by adenylate kinase: adk (CPRO_05590).
(4) ADP <=> ATP. ATP + NDP <=> ADP + Nucleoside triphosphate (R00331, EC 2.7.4.6). Catalysed by nucleoside-diphosphate kinase: ndkA.

## Pyrimidine deoxyribonucleotide biosynthesis, UDP => dTTP (module M00938, partly present)
(1) UDP <=> dUDP. Reaction R02018. No gene is listed for this step.
(2) dUDP <=> dUTP. ATP + dUDP <=> ADP + dUTP (R02331, EC 2.7.4.6). Catalysed by nucleoside-diphosphate kinase: ndkA.
(3) dUTP => dUMP. dUTP + H2O <=> dUMP + Diphosphate (R02100, EC 3.6.1.23). Catalysed by dUTP diphosphatase: yncF (CPRO_29180).
(4) dUMP => dTMP. dUMP + 5,10-Methylenetetrahydrofolate <=> Dihydrofolate + dTMP (R02101, EC 2.1.1.45). Catalysed by thymidylate synthase: thyA1 (CPRO_01930).
(5) dTMP => dTDP. ATP + dTMP <=> ADP + dTDP (R02094, EC 2.7.4.9). Catalysed by dTMP kinase: tmk (CPRO_27030).
(6) dTDP <=> dTTP. ATP + dTDP <=> ADP + dTTP (R02093, EC 2.7.4.6). Catalysed by nucleoside-diphosphate kinase: ndkA.

## Deoxyribonucleotide biosynthesis, ADP/GDP/CDP/UDP => dATP/dGTP/dCTP/dUTP (module M00053, partly present)
(1) ADP => dADP. Reaction R02017. No gene is listed for this step.
(2) dADP <=> dATP. ATP + dADP <=> ADP + dATP (R01137, EC 2.7.4.6). Catalysed by nucleoside-diphosphate kinase: ndkA.
(3) New starting compound: GDP => dGDP. Reaction R02019. No gene is listed for this step.
(4) dGDP <=> dGTP. ATP + dGDP <=> ADP + dGTP (R01857, EC 2.7.4.6). Catalysed by nucleoside-diphosphate kinase: ndkA.
(5) New starting compound: CDP => dCDP. Reaction R02024. No gene is listed for this step.
(6) dCDP <=> dCTP. ATP + dCDP <=> ADP + dCTP (R02326, EC 2.7.4.6). Catalysed by nucleoside-diphosphate kinase: ndkA.
(7) New starting compound: UDP <=> dUDP. Reaction R02018. No gene is listed for this step.
(8) dUDP <=> dUTP. Reaction R02331 (ndkA), as in step 2 of module M00938.

## Adenine ribonucleotide degradation, AMP => Urate (module M00958, partly present)
(1) AMP => IMP. Reaction R00181. No gene is listed for this step.
(2) IMP => Inosine. IMP + H2O <=> Inosine + Orthophosphate (R01126, EC 3.1.3.5). Catalysed by 5'-nucleotidase: CPRO_07990; 5'-nucleotidase: nagD (CPRO_12460); 5'-nucleotidase / UDP-sugar diphosphatase: yfkN (CPRO_08000).
(3) From the substrate of step 1: AMP => Adenosine. AMP + H2O <=> Adenosine + Orthophosphate (R00183, EC 3.1.3.5). Catalysed by 5'-nucleotidase: CPRO_07990; 5'-nucleotidase: nagD; 5'-nucleotidase / UDP-sugar diphosphatase: yfkN.
(4) Adenosine => Inosine. Adenosine + H2O <=> Inosine + Ammonia (R01560, EC 3.5.4.4). Catalysed by adenosine deaminase: add2 (CPRO_27240); purine-nucleoside/S-methyl-5'-thioadenosine phosphorylase / adenosine deaminase: yfiH (CPRO_26550).
(5) Inosine <=> Hypoxanthine. Inosine + Orthophosphate <=> Hypoxanthine + alpha-D-Ribose 1-phosphate (R01863, EC 2.4.2.1). Catalysed by purine-nucleoside phosphorylase: deoD (CPRO_01690); purine-nucleoside/S-methyl-5'-thioadenosine phosphorylase / adenosine deaminase: yfiH.
(6) Hypoxanthine => Xanthine. Reaction R01768 or R01769. No gene is listed for this step.
(7) Xanthine => Urate. Reaction R02103 or R02107. No gene is listed for this step.

## Guanine ribonucleotide degradation, GMP => Urate (module M00959, partly present)
(1) GMP => Guanosine. GMP + H2O <=> Guanosine + Orthophosphate (R01227, EC 3.1.3.5). Catalysed by 5'-nucleotidase: CPRO_07990; 5'-nucleotidase: nagD; 5'-nucleotidase / UDP-sugar diphosphatase: yfkN.
(2) Guanosine <=> Guanine. Guanosine + Orthophosphate <=> Guanine + alpha-D-Ribose 1-phosphate (R02147, EC 2.4.2.1). Catalysed by purine-nucleoside phosphorylase: deoD; purine-nucleoside/S-methyl-5'-thioadenosine phosphorylase / adenosine deaminase: yfiH.
(3) Guanine => Xanthine. Reaction R01676. No gene is listed for this step.
(4) Xanthine => Urate. Reaction R02103 or R02107. No gene is listed for this step.

## Further reactions
* Adenine <=> AMP. AMP + Diphosphate <=> Adenine + 5-Phospho-alpha-D-ribose 1-diphosphate (R00190, EC 2.4.2.7). Catalysed by adenine phosphoribosyltransferase: apt (CPRO_04340).
* Hypoxanthine => IMP. IMP + Diphosphate <=> Hypoxanthine + 5-Phospho-alpha-D-ribose 1-diphosphate (R01132, EC 2.4.2.8). Catalysed by hypoxanthine phosphoribosyltransferase: hpt (CPRO_27510).
* dGTP => Deoxyguanosine. dGTP + H2O <=> Deoxyguanosine + Triphosphate (R01856, EC 3.1.5.1). Catalysed by dGTPase: dgt (CPRO_01350).
* dGMP => Deoxyguanosine. dGMP + H2O <=> Deoxyguanosine + Orthophosphate (R01968, EC 3.1.3.5). Catalysed by 5'-nucleotidase: CPRO_07990; 5'-nucleotidase: nagD; 5'-nucleotidase / UDP-sugar diphosphatase: yfkN.
* Deoxyguanosine <=> Guanine. Deoxyguanosine + Orthophosphate <=> Guanine + 2-Deoxy-D-ribose 1-phosphate (R01969, EC 2.4.2.1). Catalysed by purine-nucleoside phosphorylase: deoD.
* Guanine => GMP. GMP + Diphosphate <=> Guanine + 5-Phospho-alpha-D-ribose 1-diphosphate (R01229, EC 2.4.2.22, 2.4.2.8). Catalysed by hypoxanthine phosphoribosyltransferase: hpt; xanthine phosphoribosyltransferase: xpt (CPRO_02570).
* dGMP <=> dGDP. ATP + dGMP <=> ADP + dGDP (R02090, EC 2.7.4.8). Catalysed by guanylate kinase: gmk.
* Uracil => UMP. UMP + Diphosphate <=> Uracil + 5-Phospho-alpha-D-ribose 1-diphosphate (R00966, EC 2.4.2.9). Catalysed by uracil phosphoribosyltransferase: upp (CPRO_27070).
* UMP => Uridine. UMP + H2O <=> Uridine + Orthophosphate (R00963, EC 3.1.3.5). Catalysed by 5'-nucleotidase: CPRO_07990; 5'-nucleotidase: nagD; 5'-nucleotidase / UDP-sugar diphosphatase: yfkN.
* Uridine => UMP. ATP + Uridine <=> ADP + UMP (R00964, EC 2.7.1.48). Catalysed by uridine kinase: udk_1 (CPRO_01400), udk_2 (CPRO_26340).
* Uridine => UMP. GTP + Uridine <=> GDP + UMP (R00968, EC 2.7.1.48). Catalysed by uridine kinase: udk_1, udk_2.
* Uridine => Uracil. Uridine + H2O <=> Uracil + D-Ribose (R01080, EC 3.2.2.3, 3.2.2.8). Catalysed by pyrimidine-specific ribonucleoside hydrolase: rihA_1 (CPRO_15450).
* Uridine <=> Uracil. Uridine + Orthophosphate <=> Uracil + alpha-D-Ribose 1-phosphate (R01876, EC 2.4.2.2, 2.4.2.3). Catalysed by pyrimidine-nucleoside phosphorylase: pdp (CPRO_06660); uridine phosphorylase: udp (CPRO_15080).
* CMP => Cytidine. CMP + H2O <=> Cytidine + Orthophosphate (R00511, EC 3.1.3.5). Catalysed by 5'-nucleotidase: CPRO_07990; 5'-nucleotidase: nagD; 5'-nucleotidase / UDP-sugar diphosphatase: yfkN.
* Cytidine => CMP. ATP + Cytidine <=> ADP + CMP (R00513, EC 2.7.1.48). Catalysed by uridine kinase: udk_1, udk_2.
* CMP <=> CDP. ATP + CMP <=> ADP + CDP (R00512, EC 2.7.4.25). Catalysed by CMP/dCMP kinase: cmk_2 (CPRO_25400).
* Cytidine => CMP. GTP + Cytidine <=> GDP + CMP (R00517, EC 2.7.1.48). Catalysed by uridine kinase: udk_1, udk_2.
* Cytidine => Uridine. Cytidine + H2O <=> Uridine + Ammonia (R01878, EC 3.5.4.5). Catalysed by cytidine deaminase: cdd (CPRO_02780).
* Cytidine => Cytosine. Cytidine + H2O <=> Cytosine + D-Ribose (R02137, EC 3.2.2.8). Catalysed by pyrimidine-specific ribonucleoside hydrolase: rihA_1.
* Cytidine <=> Cytosine. Cytidine + Orthophosphate <=> Cytosine + alpha-D-Ribose 1-phosphate (R02296, EC 2.4.2.2). Catalysed by pyrimidine-nucleoside phosphorylase: pdp.
* dCMP => dUMP. dCMP + H2O <=> dUMP + Ammonia (R01663, EC 3.5.4.12). Catalysed by dCMP deaminase: tadA_2 (CPRO_06890).
* dUMP => dUDP. ATP + dUMP <=> ADP + dUDP (R02098, EC 2.7.4.9). Catalysed by dTMP kinase: tmk.
* dUMP => Deoxyuridine. dUMP + H2O <=> Deoxyuridine + Orthophosphate (R02102, EC 3.1.3.5). Catalysed by 5'-nucleotidase: CPRO_07990; 5'-nucleotidase: nagD; 5'-nucleotidase / UDP-sugar diphosphatase: yfkN.
* Deoxyuridine => dUMP. ATP + Deoxyuridine <=> ADP + dUMP (R02099, EC 2.7.1.21). Catalysed by thymidine kinase: tdk (CPRO_02250).
* dCMP => Deoxycytidine. dCMP + H2O <=> Deoxycytidine + Orthophosphate (R01664, EC 3.1.3.5). Catalysed by 5'-nucleotidase: CPRO_07990; 5'-nucleotidase: nagD; 5'-nucleotidase / UDP-sugar diphosphatase: yfkN.
* dCMP <=> dCDP. ATP + dCMP <=> ADP + dCDP (R01665, EC 2.7.4.25). Catalysed by CMP/dCMP kinase: cmk_2.
* Deoxycytidine => Deoxyuridine. Deoxycytidine + H2O <=> Deoxyuridine + Ammonia (R02485, EC 3.5.4.5). Catalysed by cytidine deaminase: cdd.
* dTMP => Thymidine. dTMP + H2O <=> Thymidine + Orthophosphate (R01569, EC 3.1.3.5). Catalysed by 5'-nucleotidase: CPRO_07990; 5'-nucleotidase: nagD; 5'-nucleotidase / UDP-sugar diphosphatase: yfkN.
* Thymidine => dTMP. ATP + Thymidine <=> ADP + dTMP (R01567, EC 2.7.1.21). Catalysed by thymidine kinase: tdk.
* Thymidine <=> Thymine. Thymidine + Orthophosphate <=> Thymine + 2-Deoxy-D-ribose 1-phosphate (R01570, EC 2.4.2.2). Catalysed by pyrimidine-nucleoside phosphorylase: pdp.
* dTTP => dTMP. dTTP + H2O <=> dTMP + Diphosphate (R11323, EC 3.6.1.9). Catalysed by nucleoside triphosphate diphosphatase: mazG (CPRO_29110).
* Adenosine <=> Adenine. Adenosine + Orthophosphate <=> Adenine + alpha-D-Ribose 1-phosphate (R01561, EC 2.4.2.1). Catalysed by purine-nucleoside phosphorylase: deoD; purine-nucleoside/S-methyl-5'-thioadenosine phosphorylase / adenosine deaminase: yfiH.
* Xanthine => Xanthosine 5'-phosphate. Xanthosine 5'-phosphate + Diphosphate <=> Xanthine + 5-Phospho-alpha-D-ribose 1-diphosphate (R02142, EC 2.4.2.22, 2.4.2.8). Catalysed by hypoxanthine phosphoribosyltransferase: hpt; xanthine phosphoribosyltransferase: xpt.
* Xanthosine 5'-phosphate => Xanthosine. Xanthosine 5'-phosphate + H2O <=> Xanthosine + Orthophosphate (R02719, EC 3.1.3.5). Catalysed by 5'-nucleotidase: CPRO_07990; 5'-nucleotidase: nagD; 5'-nucleotidase / UDP-sugar diphosphatase: yfkN.
* Xanthosine <=> Xanthine. Xanthosine + Orthophosphate <=> Xanthine + alpha-D-Ribose 1-phosphate (R02297, EC 2.4.2.1). Catalysed by purine-nucleoside phosphorylase: deoD.
* ATP => AMP. ATP + H2O <=> AMP + Diphosphate (R00087, EC 3.6.1.9). Catalysed by nucleoside triphosphate diphosphatase: mazG.
* ATP => dATP. ATP + Formate <=> dATP + CO2 + H2O (R11634, EC 1.1.98.6). Catalysed by ribonucleoside-triphosphate reductase (formate): nrdD_1 (CPRO_03170), nrdD_2 (CPRO_12490), nrdD_3 (CPRO_29160).
* GTP => GMP. GTP + H2O <=> GMP + Diphosphate (R00426, EC 3.6.1.9). Catalysed by nucleoside triphosphate diphosphatase: mazG.
* GTP => dGTP. GTP + Formate <=> dGTP + CO2 + H2O (R11633, EC 1.1.98.6). Catalysed by ribonucleoside-triphosphate reductase (formate): nrdD_1, nrdD_2, nrdD_3.
* UTP => UMP. UTP + H2O <=> UMP + Diphosphate (R00662, EC 3.6.1.9). Catalysed by nucleoside triphosphate diphosphatase: mazG.
* UTP => dUTP. UTP + Formate <=> dUTP + CO2 + H2O (R11635, EC 1.1.98.6). Catalysed by ribonucleoside-triphosphate reductase (formate): nrdD_1, nrdD_2, nrdD_3.
* CTP => CMP. CTP + H2O <=> CMP + Diphosphate (R00515, EC 3.6.1.9). Catalysed by nucleoside triphosphate diphosphatase: mazG.
* CTP => dCTP. CTP + Formate <=> dCTP + CO2 + H2O (R11636, EC 1.1.98.6). Catalysed by ribonucleoside-triphosphate reductase (formate): nrdD_1, nrdD_2, nrdD_3.
* XTP => Xanthosine 5'-phosphate. XTP + H2O <=> Xanthosine 5'-phosphate + Diphosphate (R02720, EC 3.6.1.66). Catalysed by XTP/dITP diphosphohydrolase: rdgB (CPRO_03390).
* dIDP <=> dITP. ATP + dIDP <=> ADP + dITP (R03530, EC 2.7.4.6). Catalysed by nucleoside-diphosphate kinase: ndkA.
* dITP => 2'-Deoxyinosine 5'-phosphate. dITP + H2O <=> 2'-Deoxyinosine 5'-phosphate + Diphosphate (R03531, EC 3.6.1.66). Catalysed by XTP/dITP diphosphohydrolase: rdgB.
* 2'-Deoxyinosine 5'-phosphate => Deoxyinosine. 2'-Deoxyinosine 5'-phosphate + H2O <=> Deoxyinosine + Orthophosphate (R12958, EC 3.1.3.5). Catalysed by 5'-nucleotidase: CPRO_07990; 5'-nucleotidase: nagD; 5'-nucleotidase / UDP-sugar diphosphatase: yfkN.
* Deoxyinosine <=> Hypoxanthine. Deoxyinosine + Orthophosphate <=> Hypoxanthine + 2-Deoxy-D-ribose 1-phosphate (R02748, EC 2.4.2.1). Catalysed by purine-nucleoside phosphorylase: deoD.
* IDP <=> ITP. ATP + IDP <=> ADP + ITP (R00722, EC 2.7.4.6). Catalysed by nucleoside-diphosphate kinase: ndkA.
* dAMP <=> dADP. ATP + dAMP <=> ADP + dADP (R01547, EC 2.7.4.3). Catalysed by adenylate kinase: adk.
* dAMP => Deoxyadenosine. dAMP + H2O <=> Deoxyadenosine + Orthophosphate (R02088, EC 3.1.3.5). Catalysed by 5'-nucleotidase: CPRO_07990; 5'-nucleotidase: nagD; 5'-nucleotidase / UDP-sugar diphosphatase: yfkN.
* Deoxyadenosine => Deoxyinosine. Deoxyadenosine + H2O <=> Deoxyinosine + Ammonia (R02556, EC 3.5.4.4). Catalysed by adenosine deaminase: add2.
* Deoxyadenosine <=> Adenine. Deoxyadenosine + Orthophosphate <=> Adenine + 2-Deoxy-D-ribose 1-phosphate (R02557, EC 2.4.2.1). Catalysed by purine-nucleoside phosphorylase: deoD.

## Modules complete in this genome
* Adenine ribonucleotide biosynthesis, IMP => ADP,ATP (M00049)
* Guanine ribonucleotide biosynthesis, IMP => GDP,GTP (M00050)
* Pyrimidine ribonucleotide biosynthesis, UMP => UDP/UTP,CDP/CTP (M00052)
